SRR9274862.asm1 (Gibbons-Lab/2021_microbiome_course_data): Pentose phosphate pathway
Organism: an organism or community that the file does not name
14 reactions and 12 genes.
The model file names no subsystems; reactions are grouped by the subsystem or pathway that their identifiers have in BiGG, VMH, KEGG or MetaCyc, so a group may be only a fragment of its pathway.

1. Sedoheptulose 1,7-bisphosphate D-glyceraldehyde-3-phosphate-lyase (FBA3), EC 4.1.2.13
   Sedoheptulose 1,7-bisphosphate <-> Dihydroxyacetone phosphate + D-Erythrose 4-phosphate  (cytosol)
   Genes: k141_78_2

2. Transaldolase (TALA), EC 2.2.1.2
   Glyceraldehyde 3-phosphate + Sedoheptulose 7-phosphate <-> D-Erythrose 4-phosphate + D-Fructose 6-phosphate  (cytosol)
   Genes: k141_80_63

3. Transketolase (TKT2), EC 2.2.1.1
   D-Erythrose 4-phosphate + D-Xylulose 5-phosphate <-> D-Fructose 6-phosphate + Glyceraldehyde 3-phosphate  (cytosol)
   Genes: k141_80_62

4. Transketolase (TKT1), EC 2.2.1.1
   Alpha-D-Ribose 5-phosphate + D-Xylulose 5-phosphate <-> Glyceraldehyde 3-phosphate + Sedoheptulose 7-phosphate  (cytosol)
   Genes: k141_80_62

5. Glucose 6-phosphate dehydrogenase (G6PDH2r), EC 1.1.1.363, 1.1.1.49
   D-Glucose 6-phosphate + NADP+ <-> 6-phospho-D-glucono-1,5-lactone + H+ + NADPH  (cytosol)
   Genes: k141_65_30

6. 6-phosphogluconolactonase (PGL), EC 3.1.1.31
   6-phospho-D-glucono-1,5-lactone + H2O -> 6-Phospho-D-gluconate + H+  (cytosol)
   Genes: k141_43_20 or k141_65_30 or k141_65_32

7. 6-phosphogluconate dehydratase (EDD), EC 4.2.1.12
   6-Phospho-D-gluconate -> 2-Dehydro-3-deoxy-D-gluconate 6-phosphate + H2O  (cytosol)
   Genes: k141_50_45

8. 2-dehydro-3-deoxy-phosphogluconate aldolase (EDA), EC 4.1.2.14, 4.1.2.55
   2-Dehydro-3-deoxy-D-gluconate 6-phosphate -> Glyceraldehyde 3-phosphate + Pyruvate  (cytosol)

9. Phosphogluconate dehydrogenase (GND), EC 1.1.1.351, 1.1.1.44
   6-Phospho-D-gluconate + NADP+ -> CO2 + NADPH + D-Ribulose 5-phosphate  (cytosol)
   Genes: k141_35_25

10. Ribulose 5-phosphate 3-epimerase (RPE), EC 5.1.3.1
   D-Ribulose 5-phosphate <-> D-Xylulose 5-phosphate  (cytosol)
   Genes: k141_36_48

11. Phosphoketolase (xylulose-5-phosphate utilizing) (PKETX)
   Phosphate + D-Xylulose 5-phosphate -> Acetyl phosphate + Glyceraldehyde 3-phosphate + H2O  (cytosol)
   Genes: k141_34_96

12. Ribose-5-phosphate isomerase (RPI), EC 5.3.1.6
   Alpha-D-Ribose 5-phosphate <-> D-Ribulose 5-phosphate  (cytosol)
   Genes: k141_19_13

13. Glucose 6 phosphate isomerase (G6PI), EC 5.1.3.15, 5.3.1.9
   D-Glucose 6-phosphate <-> Beta D glucose 6 phosphate  (cytosol)
   Genes: k141_60_12

14. Beta-D-Glucose-6-phosphate NADP+ 1-oxoreductase (G6PBDH), EC 1.1.1.363, 1.1.1.49
   Beta D glucose 6 phosphate + NADP+ -> 6-phospho-D-glucono-1,5-lactone + H+ + NADPH  (cytosol)
   Genes: k141_65_30